# Biosynthesis of amino acids - Metamycoplasma cloacale
KEGG pathway mclo01230
Organism: Metamycoplasma cloacale (Prokaryotes > Bacteria > Mycoplasmatota > Metamycoplasma)
The steps and any description are KEGG's general ones. This genome's genes are matched to them by orthology.
Class: Pathway map

This map presents a modular architecture of the biosynthesis pathways of twenty amino acids, which may be viewed as consisting of the core part and its extensions. The core part is the KEGG module for conversion of three-carbon compounds from glyceraldehyde-3P to pyruvate, together with the pathways around serine and glycine. This KEGG module is the most conserved one in the KEGG MODULE database and is found in almost all the completely sequenced genomes. The extensions are the pathways containing the reaction modules RM001, RM033, RM032, and RM002 for biosynthesis of branched-chain amino acids (left) and basic amino acids (bottom), and the pathways for biosynthesis of histidine and aromatic amino acids (top right). It is interesting to note that the so-called essential amino acids that cannot be synthesized in human and other organisms generally appear in these extensions. Furthermore, the bottom extension of basic amino acids appears to be most divergent containing multiple pathways for lysine biosynthesis and multiple gene sets for arginine biosynthesis.

Glycolysis, core module involving three-carbon compounds (module M00002, complete in this genome)
Step 1: Glycerone phosphate <=> D-Glyceraldehyde 3-phosphate. D-Glyceraldehyde 3-phosphate <=> Glycerone phosphate (R01015, EC 5.3.1.1). Catalysed by triosephosphate isomerase (TIM): DK849_00635.
Step 2: D-Glyceraldehyde 3-phosphate <=> 3-Phospho-D-glyceroyl phosphate. D-Glyceraldehyde 3-phosphate + Orthophosphate + NAD+ <=> 3-Phospho-D-glyceroyl phosphate + NADH + H+ (R01061, EC 1.2.1.12). Catalysed by glyceraldehyde 3-phosphate dehydrogenase (phosphorylating): gap (DK849_00740).
Step 3: 3-Phospho-D-glyceroyl phosphate <=> 3-Phospho-D-glycerate. ATP + 3-Phospho-D-glycerate <=> ADP + 3-Phospho-D-glyceroyl phosphate (R01512, EC 2.7.2.3). Catalysed by phosphoglycerate kinase: pgk (DK849_02620).
Step 4: 3-Phospho-D-glycerate <=> 2-Phospho-D-glycerate. 2-Phospho-D-glycerate <=> 3-Phospho-D-glycerate (R01518, EC 5.4.2.12). Catalysed by 2,3-bisphosphoglycerate-independent phosphoglycerate mutase: DK849_02465.
Step 5: 2-Phospho-D-glycerate <=> Phosphoenolpyruvate. 2-Phospho-D-glycerate <=> Phosphoenolpyruvate + H2O (R00658, EC 4.2.1.11). Catalysed by enolase 1/2/3: DK849_02585.
Step 6: Phosphoenolpyruvate => Pyruvate. ATP + Pyruvate <=> ADP + Phosphoenolpyruvate (R00200, EC 2.7.1.40). Catalysed by pyruvate kinase: pyk (DK849_00500).

Pentose phosphate pathway, non-oxidative phase, fructose-6P => ribose-5P (module M00007, partly present)
Step 1: D-Fructose 6-phosphate + D-Glyceraldehyde 3-phosphate <=> D-Erythrose 4-phosphate + D-Xylulose 5-phosphate (R01067, EC 2.2.1.1). Catalysed by transketolase: DK849_02010.
Step 2: D-Erythrose 4-phosphate + D-Fructose 6-phosphate <=> Sedoheptulose 7-phosphate + D-Glyceraldehyde 3-phosphate. Reaction R08575. No gene is listed for this step.
Step 3: Sedoheptulose 7-phosphate + D-Glyceraldehyde 3-phosphate <=> D-Ribose 5-phosphate + D-Xylulose 5-phosphate (R01641, EC 2.2.1.1). Catalysed by transketolase: DK849_02010.
Step 4: D-Xylulose 5-phosphate <=> D-Ribulose 5-phosphate. D-Ribulose 5-phosphate <=> D-Xylulose 5-phosphate (R01529, EC 5.1.3.1). Catalysed by ribulose-phosphate 3-epimerase: DK849_00715.
Step 5: D-Ribulose 5-phosphate <=> D-Ribose 5-phosphate. D-Ribose 5-phosphate <=> D-Ribulose 5-phosphate (R01056, EC 5.3.1.6). Catalysed by ribose 5-phosphate isomerase B: DK849_00175.

Further reactions
* N-Succinyl-LL-2,6-diaminoheptanedioate => LL-2,6-Diaminoheptanedioate. N-Succinyl-LL-2,6-diaminoheptanedioate + H2O <=> Succinate + LL-2,6-Diaminoheptanedioate (R02734, EC 3.5.1.18). Catalysed by succinyl-diaminopimelate desuccinylase: DK849_00830.
* L-Methionine => S-Adenosyl-L-methionine. Orthophosphate + Diphosphate + S-Adenosyl-L-methionine <=> ATP + L-Methionine + H2O (R00177, EC 2.5.1.6). Catalysed by S-adenosylmethionine synthetase: DK849_02720.
* S-Adenosyl-L-homocysteine => S-Ribosyl-L-homocysteine. S-Adenosyl-L-homocysteine + H2O <=> S-Ribosyl-L-homocysteine + Adenine (R00194, EC 3.2.2.9). Catalysed by adenosylhomocysteine nucleosidase: DK849_00760.
* Carbamoyl phosphate + L-Ornithine => L-Citrulline. Carbamoyl phosphate + L-Ornithine <=> Orthophosphate + L-Citrulline (R01398, EC 2.1.3.3). Catalysed by ornithine carbamoyltransferase: argF (DK849_02640).
* D-Fructose 6-phosphate <=> D-Fructose 1,6-bisphosphate. ATP + D-Fructose 6-phosphate <=> ADP + D-Fructose 1,6-bisphosphate (R00756, EC 2.7.1.11). Catalysed by 6-phosphofructokinase 1: DK849_00505.
* D-Ribose 5-phosphate => 5-Phospho-alpha-D-ribose 1-diphosphate. ATP + D-Ribose 5-phosphate <=> AMP + 5-Phospho-alpha-D-ribose 1-diphosphate (R01049, EC 2.7.6.1). Catalysed by ribose-phosphate pyrophosphokinase: DK849_02830.
* L-Aspartate => L-Asparagine. ATP + L-Aspartate + Ammonia <=> AMP + Diphosphate + L-Asparagine (R00483, EC 6.3.1.1). Catalysed by aspartate--ammonia ligase: DK849_02625.
* Glycine <=> L-Serine. 5,10-Methylenetetrahydrofolate + Glycine + H2O <=> Tetrahydrofolate + L-Serine (R00945, EC 2.1.2.1). Catalysed by glycine hydroxymethyltransferase: glyA (DK849_00410).

Modules complete in this genome
* Glycolysis, core module involving three-carbon compounds (M00002)
* PRPP biosynthesis, ribose-5P => PRPP (M00005)
